UDP-N-acetylmuramoyl-pentapeptide biosynthesis II (lysine-containing) in an organism or community that the file does not name
Subsystem of myb71 (jotech/gapseq), a genome-scale metabolic model of an organism or community that the file does not name. It holds 12 reactions and 13 genes.

1. glutamate racemase (rxn00193_c0), EC 5.1.1.3
   L-Glutamate <=> D-Glutamate  (cytosol)
   Genes: MYb71_1_1520 or MYb71_1_291 or MYb71_1_333 or MYb71_1_485 or MYb71_1_826

2. UDP-N-acetylmuramoyl-L-alanine:D-glutamate ligase(ADP-forming) (rxn02008_c0), EC 6.3.2.9
   ATP + D-Glutamate + UDP-N-acetylmuramoyl-L-alanine => Phosphate + H+ + ADP + UDP-N-acetylmuramoyl-L-alanyl-D-glutamate  (cytosol)
   Genes: MYb71_1_1751

3. UDP-N-acetylmuramoyl-L-alanyl-D-glutamate:L-lysine gamma-ligase (ADP-forming) (rxn02009_c0), EC 6.3.2.7
   ATP + L-Lysine + UDP-N-acetylmuramoyl-L-alanyl-D-glutamate => Phosphate + H+ + ADP + UDP-N-acetylmuramoyl-L-alanyl-D-glutamyl-L-lysine  (cytosol)
   Genes: MYb71_1_1754

4. UDP-N-acetylmuramoyl-L-alanyl-D-glutamyl-L-lysine:alanyl-D-alanine ligase (ADP-forming) (rxn03140_c0), EC 6.3.2.10
   ATP + Ala-Ala + UDP-N-acetylmuramoyl-L-alanyl-D-glutamyl-L-lysine => Phosphate + H+ + ADP + UDP-N-acetylmuramoyl-L-alanyl-D-glutamyl-L-lysyl-D-alanyl-D-alanine  (cytosol)
   Genes: MYb71_1_1753

5. UDP-N-acetylmuramoyl-L-alanyl-D-glutamate:L-lysine ligase (rxn02010_c0), EC 6.3.2.7
   ATP + L-Lysine + UDP-N-acetylmuramoyl-L-alanyl-D-glutamate => Phosphate + H+ + ADP + UDP-N-acetylmuramoyl-L-alanyl-gamma-D-glutamyl-L-lysine  (cytosol)
   Genes: MYb71_1_1754

6. UDP-N-acetylmuramoyl-L-alanyl-D-glutamyl-L-lysine:alanyl-D-alanine (rxn03141_c0), EC 6.3.2.10
   ATP + Ala-Ala + UDP-N-acetylmuramoyl-L-alanyl-gamma-D-glutamyl-L-lysine => Phosphate + H+ + ADP + UDPMurAc(oyl-L-Ala-D-gamma-Glu-L-Lys-D-Ala-D-Ala)  (cytosol)
   Genes: MYb71_1_1753

7. Phosphoenolpyruvate:UDP-N-acetyl-D-glucosamine 1-carboxyvinyl-transferase (rxn00461_c0), EC 2.5.1.7
   Phosphoenolpyruvate + UDP-N-acetylglucosamine => Phosphate + UDP-N-acetylglucosamine enolpyruvate  (cytosol)
   Genes: MYb71_1_265 or MYb71_2_1614

8. UDP-N-acetylmuramate:NADP+ oxidoreductase (rxn02284_c0), EC 1.3.1.98
   H+ + NADH + UDP-N-acetylglucosamine enolpyruvate => NAD + UDP-MurNAc  (cytosol)
   Genes: MYb71_1_1747

9. UDP-N-acetylmuramate:L-alanine ligase (ADP-forming) (rxn02286_c0), EC 6.3.2.8
   ATP + L-Alanine + UDP-MurNAc => Phosphate + H+ + ADP + UDP-N-acetylmuramoyl-L-alanine  (cytosol)
   Genes: MYb71_1_1748

10. UDP-N-acetylmuramate:NADP+ oxidoreductase (rxn02285_c0), EC 1.3.1.98
   H+ + NADPH + UDP-N-acetylglucosamine enolpyruvate => NADP + UDP-MurNAc  (cytosol)
   Genes: MYb71_1_1747

11. D-AlanineD-Alanine ligase (ADP-forming) (rxn00851_c0), EC 6.3.2.4
   ATP + 2 D-Alanine => Phosphate + H+ + ADP + Ala-Ala  (cytosol)
   Genes: MYb71_1_1746

12. UDP-N-acetylmuramoyl-L-alanyl-D-glutamyl-meso-2,6-diaminoheptanedioate:D-alanyl-D-alanine ligase(ADP-forming) (rxn03164_c0), EC 6.3.2.10
   ATP + Ala-Ala + UDP-N-acetylmuramoyl-L-alanyl-D-gamma-glutamyl-meso-2-6-diaminopimelate => Phosphate + H+ + ADP + UDP-N-acetylmuramoyl-L-alanyl-D-glutamyl-6-carboxy-L-lysyl-D-alanyl- D-alanine  (cytosol)
   Genes: MYb71_1_1753

Genes: MYb71_1_1520, MYb71_1_291, MYb71_1_333, MYb71_1_485, MYb71_1_826, MYb71_1_265, MYb71_2_1614, MYb71_1_1746, MYb71_1_1751, MYb71_1_1754, MYb71_1_1747, MYb71_1_1748, MYb71_1_1753